Sulfur relay system - Klebsiella pneumoniae subsp. pneumoniae KPNIH32
KEGG pathway kpg04122
Organism: Klebsiella pneumoniae subsp. pneumoniae KPNIH32 (Prokaryotes > Bacteria > Enterobacteria > Klebsiella)
Projected from a reference pathway through KEGG orthologs, so not all of it need apply to this organism.
Class: Genetic Information Processing > Folding, sorting and degradation

Ubiquitin and ubiquitin-like proteins (Ubls) are signalling messengers that control many cellular functions, such as cell proliferation, apoptosis, and DNA repair. It is suggested that Ub-protein modification evolved from prokaryotic sulfurtransfer systems. Molybdenum cofactor (Moco) and thiamin are sulfur-containing cofactors whose biosynthesis includes a key sulfur transfer step that uses unique sulfur carrier proteins, MoaD and ThiS. Ubiquitin, MoaD, and ThiS are all structurally related proteins whose C-termini are activated through adenylation by homologous E1-like enzymes. s2T biosynthesis may share similar chemistry with Moco and thiamin synthesis. In Saccharomyces cerevisiae, Urm1 and Uba4 function as part of a ubl protein conjugation system, though they have sequence homology to bacterial sulfur-transfer enzymes and the ability to function in sulfur transfer.

Interactions and regulation (reference wiring, genes placed by orthology)
- KPNIH32_20475 [iscS] activates sseA.
- KPNIH32_20475 [iscS] activates KPNIH32_26035 [tusA].
- KPNIH32_26035 [tusA] activates KPNIH32_25475 [tusD].
- KPNIH32_25475 [tusD] activates KPNIH32_25470 [tusC] and KPNIH32_09755 [tusE].
- KPNIH32_09755 [tusE] activates mnmA by binding.
- moaD binds KPNIH32_08815 [moeB].
- moaD activates moaE.
- KPNIH32_10860 [ynjE] is linked to KPNIH32_20475 [iscS] (relation type not given).
- KPNIH32_20475 [iscS] activates KPNIH32_08815 [moeB].
- KPNIH32_25465 [tusB] activates KPNIH32_25470 [tusC].
- KPNIH32_20475 [iscS] activates KPNIH32_05860 [thiI].
- KPNIH32_05860 [thiI] binds KPNIH32_01185 [thiF].
- KPNIH32_01180 [thiS] activates KPNIH32_01185 [thiF].

Genes
- KPNIH32_20475: cysteine desulfurase [K04487; EC 2.8.1.7]
- sseA (KPNIH32_20425): 3-mercaptopyruvate sulfurtransferase [K01011; EC 2.8.1.1, 2.8.1.2]
- KPNIH32_26035: sulfur transfer protein SirA [K04085; EC 2.8.1.-]
- KPNIH32_25465: sulfur transfer complex subunit TusB [K07237]
- KPNIH32_25470: sulfur relay protein TusC [K07236]
- KPNIH32_25475: sulfur transfer complex subunit TusD [K07235; EC 2.8.1.-]
- KPNIH32_09755: sulfur transfer protein TusE [K11179; EC 2.8.1.-]
- mnmA (KPNIH32_10420): tRNA 2-thiouridylase [K00566; EC 2.8.1.13]
- moaE (KPNIH32_08565): molybdopterin guanine dinucleotide biosynthesis protein MoaE [K03635; EC 2.8.1.12]
- moaA (KPNIH32_08545): molybdenum cofactor biosynthesis protein A [K03639; EC 4.1.99.22]
- moaD (KPNIH32_08560): molybdopterin synthase small subunit [K03636]
- KPNIH32_10860: thiosulfate sulfurtransferase [K21028; EC 2.8.1.11]
- KPNIH32_08815: molybdopterin-synthase adenylyltransferase [K21029; EC 2.7.7.80]
- moaC (KPNIH32_08555): molybdenum cofactor biosynthesis protein MoaC [K03637; EC 4.6.1.17]
- mogA (KPNIH32_03860): molybdenum cofactor biosynthesis protein MogA [K03831; EC 2.7.7.75]
- KPNIH32_08550: molybdopterin biosynthesis protein B [K03638; EC 2.7.7.75]
- KPNIH32_05860: tRNA s(4)U8 sulfurtransferase [K03151; EC 2.8.1.4]
- KPNIH32_01180: thiamine biosynthesis protein ThiS [K03154]
- KPNIH32_01185: molybdopterin biosynthesis protein MoeB [K03148; EC 2.7.7.73]
